One subsystem of 1496.1556.PATRIC.KEGGprot.bhi (csbl/cdifficile_diet_interactions), a genome-scale metabolic model of an organism or community that the file does not name: 3 reactions and 5 genes.
The model file names no subsystems; reactions are grouped by the subsystem or pathway that their identifiers have in BiGG, VMH, KEGG or MetaCyc, so a group may be only a fragment of its pathway.
The model names genes by KEGG entries, such as cdc:CD196_2524. These are probably homologs, not this organism's own genes.

1. Acetyl-Coa:Phosphate Acetyltransferase, EC 2.3.1.8
   Phosphate + Acetyl-CoA <=> Acetylphosphate + CoA  (cytosol)
   Genes: cdc:CD196_2524 or rtg:NCTC13098_06494 or pdc:CDIF630_02124

2. Acetate Kinase (Ec:2.7.2.1), EC 2.7.2.15
   ATP + Acetate <=> ADP + Acetylphosphate  (cytosol)
   Genes: cdf:CD630_11750

3. (5-L-Glutamyl)-Peptide:Taurine 5-Glutamyltransferase, EC 2.3.2.2
   Taurine + (5-L-Glutamyl)-peptide <=> 5-Glutamyl-taurine + Peptide  (cytosol)
   Genes: cdf:CD630_15340

Genes: cdc:CD196_2524, rtg:NCTC13098_06494, pdc:CDIF630_02124, cdf:CD630_15340, cdf:CD630_11750

Subsystem: Taurine and hypotaurine metabolism